Pyrimidine synthesis in Salmonella enterica subsp enterica serovar Newport str CVM 37978
Subsystem of AGORA2 Salmonella enterica subsp enterica serovar Newport str CVM 37978, a genome-scale metabolic model of Salmonella enterica subsp enterica serovar Newport str CVM 37978, version 2.01. It holds 23 reactions and 22 genes.

- 2 ATP + L-glutamine + Water + Bicarbonate → 2 ADP + Carbamoyl phosphate + L-glutamate + 2 proton + hydrogenphosphate in the cytosol. Carbamoyl-Phosphate Synthase (Glutamine-Hydrolysing) (EC 6.3.5.5), encoded by 858310.3.2265_4.peg or 858310.3.2266_1.peg.
- L-aspartate + Carbamoyl phosphate → N-Carbamoyl-L-aspartate + proton + hydrogenphosphate in the cytosol. aspartate carbamoyltransferase (EC 2.1.3.2), encoded by 858310.3.1028_5.peg.
- (S)-dihydroorotate + Water ⇌ N-Carbamoyl-L-aspartate + proton in the cytosol. Dihydroorotase (EC 3.5.2.3), encoded by 858310.3.529_6.peg.
- ATP + L-glutamine + Water + UTP → ADP + CTP + L-glutamate + 2 proton + hydrogenphosphate in the cytosol. CTP Synthase (Glutamine) (EC 6.3.4.2), encoded by 858310.3.437_19.peg.
- (S)-dihydroorotate + Ubiquinone-8 → Orotate + Ubiquinol-8 in the cytosol. dihydoorotic acid dehydrogenase (quinone8) (EC 1.3.5.2), encoded by 858310.3.693_12.peg.
- Orotate + 5-Phospho-alpha-D-ribose 1-diphosphate → Orotidine 5-phosphate + Diphosphate in the cytosol. Orotidine-5-phosphate pyrophosphate phosphoribosyltransferase (EC 2.4.2.10), encoded by 858310.3.2376_13.peg.
- proton + Orotidine 5-phosphate → Carbon dioxide + UMP in the cytosol. Orotidine-5-Phosphate Decarboxylase (EC 4.1.1.23), encoded by 858310.3.3658_14.peg.
- (S)-dihydroorotate + Menaquinone 8 → Menaquinol 8 + Orotate in the cytosol. dihydroorotic acid (menaquinone-8) (EC 1.3.5.2), encoded by 858310.3.693_12.peg.
- ATP + Uridine → ADP + proton + UMP in the cytosol. Uridine Kinase (ATP:Uridine) (EC 2.7.1.213, 2.7.1.48), encoded by SEEN978_RS39810 or WP_000132080.1 or (SEEN978_RS26585 or WP_001670246.1).
- Cytidine + dCTP → CMP + dCDP + proton in the cytosol. cytidine kinase (dCTP:Cytidine) (EC 2.7.1.48), encoded by SEEN978_RS39810 or (WP_001670246.1 or SEEN978_RS26585).
- Cytidine + dUTP → CMP + dUDP + proton in the cytosol. cytidine kinase (dUTP:Cytidine) (EC 2.7.1.48), encoded by SEEN978_RS39810 or (SEEN978_RS26585 or WP_001670246.1).
- Cytidine + dATP → CMP + dADP + proton in the cytosol. cytidine kinase (dATP:Cytidine) (EC 2.7.1.48), encoded by SEEN978_RS39810 or (SEEN978_RS26585 or WP_001670246.1).
- Cytidine + dGTP → CMP + dGDP + proton in the cytosol. cytidine kinase (dGTP:Cytidine) (EC 2.7.1.48), encoded by SEEN978_RS39810 or (SEEN978_RS26585 or WP_001670246.1).
- Cytidine + dTTP → CMP + dTDP + proton in the cytosol. cytidine kinase (dTTP:Cytidine) (EC 2.7.1.48), encoded by SEEN978_RS39810 or (WP_001670246.1 or SEEN978_RS26585).
- GTP + Uridine → GDP + proton + UMP in the cytosol. uridine kinase (GTP:Uridine) (EC 2.7.1.48), encoded by SEEN978_RS39810 or WP_000132080.1 or (WP_001670246.1 or SEEN978_RS26585).
- ITP(3-) + Uridine → proton + IDP(3-) + UMP in the cytosol. uridine kinase (ITP:Uridine) (EC 2.7.1.48), encoded by SEEN978_RS39810 or WP_000132080.1 or (WP_001670246.1 or SEEN978_RS26585).
- Uridine + UTP → proton + UDP + UMP in the cytosol. uridine kinase (UTP:Uridine) (EC 2.7.1.48), encoded by SEEN978_RS39810 or (WP_001670246.1 or SEEN978_RS26585).
- dCTP + Uridine → dCDP + proton + UMP in the cytosol. uridine kinase (dCTP:Uridine) (EC 2.7.1.48), encoded by SEEN978_RS39810 or (WP_001670246.1 or SEEN978_RS26585).
- dUTP + Uridine → dUDP + proton + UMP in the cytosol. uridine kinase (dUTP:Uridine) (EC 2.7.1.48), encoded by SEEN978_RS39810 or (WP_001670246.1 or SEEN978_RS26585).
- dATP + Uridine → dADP + proton + UMP in the cytosol. uridine kinase (dATP:Uridine) (EC 2.7.1.48), encoded by SEEN978_RS39810 or (WP_001670246.1 or SEEN978_RS26585).
- dGTP + Uridine → dGDP + proton + UMP in the cytosol. uridine kinase (dGTP:Uridine) (EC 2.7.1.48), encoded by SEEN978_RS39810 or (SEEN978_RS26585 or WP_001670246.1).
- dTTP + Uridine → dTDP + proton + UMP in the cytosol. uridine kinase (dTTP:Uridine) (EC 2.7.1.48), encoded by SEEN978_RS39810 or (WP_001670246.1 or SEEN978_RS26585).
- alpha-D-Ribose 5-phosphate + uracil ⇌ Water + Pseudouridine 5-phosphate in the cytosol. yUMP synthetase (EC 4.2.1.70), encoded by (SEEN978_RS42975 and SEEN978_RS46080) or ((SEEN978_RS27025 or WP_000846319.1) and SEEN978_RS40290 and SEEN978_RS32715 and (WP_000079130.1 or SEEN978_RS42415) and SEEN978_RS41620 and SEEN978_RS26770).

Genes: 858310.3.1028_5.peg, 858310.3.2265_4.peg, 858310.3.2266_1.peg, 858310.3.437_19.peg, 858310.3.693_12.peg, 858310.3.529_6.peg, 858310.3.3658_14.peg, 858310.3.2376_13.peg, SEEN978_RS39810, WP_000132080.1, SEEN978_RS26585, WP_001670246.1, SEEN978_RS42975, SEEN978_RS46080, SEEN978_RS27025, WP_000846319.1, SEEN978_RS40290, SEEN978_RS32715, WP_000079130.1, SEEN978_RS42415, SEEN978_RS41620, SEEN978_RS26770